Cysteine and methionine metabolism in Desulfovibrio piger
Subsystem of 901.0 (lanl/friendlyNets), a genome-scale metabolic model of Desulfovibrio piger. It holds 14 reactions and 13 genes.
The model file names no subsystems; reactions are grouped by the subsystem or pathway that their identifiers have in BiGG, VMH, KEGG or MetaCyc, so a group may be only a fragment of its pathway.

- Acetyl-CoA + L-Serine => CoA + O-Acetyl-L-serine in the cytosol. acetyl-CoA:L-serine O-acetyltransferase (EC 2.3.1.30), encoded by SFV73931.1.
- H2S + O-Acetyl-L-serine => Acetate + L-Cysteine in the cytosol. O3-acetyl-L-serine:hydrogen-sulfide 2-amino-2-carboxyethyltransferase (EC 2.5.1.47, 2.5.1.65), encoded by SFV73523.1.
- 2-Oxoglutarate + L-Cysteine <=> Mercaptopyruvate + L-Glutamate in the cytosol. L-Cysteine:2-oxoglutarate aminotransferase (EC 2.6.1.1, 2.6.1.3), encoded by SFV73155.1 or SFV73540.1 or SFV73659.1.
- L-Cysteine + O-Succinyl-L-homoserine <=> (2R)-2-azaniumyl-4-{[(2R)-2-azaniumyl-2-carboxylatoethyl]sulfanyl}butanoate + Succinate + H+ in the cytosol. O-Succinyl-L-homoserine succinate-lyase (adding cysteine) (EC 2.5.1.48, 4.2.99.9), encoded by SFV72366.1.
- methylthioribose-1-phosphate <=> methylthioribulose-1-phosphate in the cytosol. 5-Methylthio-5-deoxy-D-ribose-1-phosphate ketol-isomerase (EC 5.3.1.23), encoded by SFV73754.1.
- D-Cysteine + H2O <=> NH3 + Pyruvate + H+ + H2S in the cytosol. D-cysteine sulfide-lyase (deaminating; pyruvate-forming) (EC 4.4.1.15), encoded by SFV73085.1.
- O-Succinyl-L-homoserine + H2S => Homocysteine + Succinate in the cytosol. O4-succinyl-L-homoserine:hydrogen sulfide S-(3-amino-3-carboxypropyl)transferase (EC 2.5.1.-, 2.5.1.48), encoded by SFV72366.1.
- Homocysteine + 5-Methyltetrahydrofolate <=> L-Methionine + Tetrahydrofolate in the cytosol. 5-Methyltetrahydrofolate:L-homocysteine S-methyltransferase (EC 2.1.1.13), encoded by SFV72479.1.
- H2O + ATP + L-Methionine => Phosphate + PPi + S-Adenosyl-L-methionine + H+ in the cytosol. ATP:L-methionine S-adenosyltransferase (EC 2.5.1.6), encoded by SFV73737.1.
- H2O + L-Methionine + trdox <=> L-Methionine S-oxide + trdrd in the cytosol. L-methionine:oxidized-thioredoxin S-oxidoreductase (EC 1.8.4.13, 1.8.4.14), encoded by SFV73100.1.
- O-Acetyl-L-homoserine + H2S2O3 + trdrd => Acetate + H+ + Sulfite + Homocysteine + trdox in the cytosol. O-acetyl-L-homoserine acetate-lyase (L-homocysteine forming), encoded by SFV72366.1.
- H2O + S-Adenosyl-homocysteine <=> Homocysteine + Adenosine in the cytosol. S-Adenosyl-L-homocysteine hydrolase (EC 3.3.1.1), encoded by SFV73778.1.
- H2S + O-Acetyl-L-homoserine => Acetate + Homocysteine in the cytosol. O-acetyl-L-homoserine:hydrogen sulfide S-(3-amino-3-carboxypropyl)transferase (EC 2.5.1.49, 4.2.99.10), encoded by SFV72366.1.
- Succinyl-CoA + L-Homoserine => CoA + O-Succinyl-L-homoserine in the cytosol. Succinyl-CoA:L-homoserine O-succinyltransferase (EC 2.3.1.46), encoded by SFV72882.1.